747.973 (emmamglass/Bacterial_Pathogens_GENRE_Database): Reactions with no subsystem
Organism: Pasteurella multocida
122 reactions and 128 genes.
Identifiers like esj:SJ05684_b55300 are KEGG genes, often of other species, which seem to stand in for this genome's matching genes.

reaction | equation | compartment | EC | gene rule | PMID
rxn06429_c: NADH:(quinone-acceptor) oxidoreductase | Vitamin K + NADH + H+ <=> Reduced Vitamin K + NAD | cytosol | 1.6.5.2 | esj:SJ05684_b55300 or pdag:4362423_00578 or dgi:Desgi_2643 | -
rxn31314_c: Starch Synthase | ADPglucose <=> Amylose + ADP | cytosol | 2.4.1.21 | meq:MSWHS_1950 or salh:HMF8227_00750 or acry:AC20117_01910 or mvc:MSVAZ_0027 or pdag:4362423_00818 | -
rxn31229_c: 1,4-alpha-glucan branching enzyme / starch branching enzyme class II (SBE2-1) | 2 Amylose <=> Starch | cytosol | 2.4.1.18 | pdag:4362423_00821 | -
rxn34305_c: [matodextrin has been excluded, C unbalanced]beta-amylase (BMY1) / 1,4-alpha-D-glucan maltohydrolase | H2O + Starch <=> Maltose | cytosol | 3.2.1.2 | pdag:4362423_01762 | -
rxn31228_c: Alpha-Amylase, Amy3, Putative / 1,4-Alpha-D-Glucan Glucanohydrolase, Putative | Starch <=> Dextrin | cytosol | 3.2.1.1 | pdag:4362423_01762 | -
rxn33894_c: ADP Glucose Pyrophosphorylase | 50 ATP + 50 Glucose-1-phosphate <=> 50 ADP + 50 PPi + Starch | cytosol | 2.7.7.27 | - | -
rxn03372_c: ATP:adenylylsulfate 3'-phosphotransferase | Adenylylselenate + ATP <=> 3'-Phosphoadenylylselenate + ADP + H+ | cytosol | 2.7.1.25 | bju:BJ6T_83700 or lug:FPZ22_04235 or nch:A0U93_07010 or cad:Curi_c25190 | -
rxn16520_c: UDP-N-acetyl-D-glucosamine:protein-O-beta-N-acetyl-D-glucosaminyl transferase | UDP-N-acetylglucosamine + [Protein]-L-serine <=> [Protein]-3-O-(N-acetyl-D-glucosaminyl)-L-serine + UDP | cytosol | 2.4.1.255 | lpav:PLANPX_3760 | -
rxn35454_c: (FeFe)-hydrogenase | 2 Reducedferredoxin + 2 H+ <=> 2 Oxidizedferredoxin + H2 | cytosol | 1.12.7.2, 1.12.99.- | chiz:HQ393_09295 or emi:Emin_1130 | -
rxn14132_c: [enzyme]-S-sulfanylcysteine:tRNA-uridine sulfurtransferase(ATP-hydrolysing) | tRNA uridine + C15812 + ATP <=> C15811 + tRNA containing s2U + PPi + AMP | cytosol | 2.8.1.4 | rxy:Rxyl_1354 or pdag:4362423_01556 or fph:Fphi_1863 | -
rxn14208_c: tRNA uridine 5-carboxymethylaminomethyl modification | Glycine + 5-Formyltetrahydrofolate + AH2 + tRNA containing s2U <=> H2O + Tetrahydrofolate + A + tRNA containing cnm5s2U | cytosol | - | fsn:GS03_02586 or kan:IMCC3317_06390 or lss:NCTC12082_02024 or pdag:4362423_02138 or nam:NAMH_0844 or tma:TM0267 or pdag:4362423_01799 | -
rxn05797_c: Nadph:Acceptor Oxidoreductase | NADPH + H+ + A <=> NADP + AH2 | cytosol | 1.6.99.1 | mcl:MCCL_1670 | -
rxn13976_c: tRNA containing 5-carboxymethylaminomethyl-2-thiouridine:oxygenoxidoreductase | tRNA containing cnm5s2U + H2O + O2 <=> tRNA containing 5-aminomethyl-2-thiouridine + H2O2 + Glyoxalate | cytosol | 1.5.3.- | pdag:4362423_00206 | -
rxn14216_c: S-adenosyl-L-methionine:tRNA 5-methylaminomethyl-2-thiouridinemethyltransferase | tRNA containing 5-aminomethyl-2-thiouridine + S-Adenosyl-L-methionine <=> tRNA containing 5-methylaminomethyl-2-thiouridylate + S-Adenosyl-homocysteine + H+ | cytosol | 2.1.1.61 | pdag:4362423_00206 | -
rxn07214_c: S-adenosyl-L-methionine:rRNA (guanine-N2-)-methyltransferase | rRNA + S-Adenosyl-L-methionine <=> rRNA containing N2-methylguanine + S-Adenosyl-homocysteine | cytosol | 2.1.1.171, 2.1.1.172, 2.1.1.173 | ssil:SOLI23_02980 or kse:Ksed_17520 or dsf:UWK_00711 or pdag:4362423_01839 or pdag:4362423_00160 or plut:EI981_25550 or auh:AWM75_04240 or pdag:4362423_00287 or atw:C0099_04835 or celz:E5225_16470 | -
rxn11548_c: S-Adenosyl-L-methionine:tRNA (guanine-N1-)-methyltransferase | tRNA guanine + S-Adenosyl-L-methionine <=> tRNA containing N1-methylguanine + S-Adenosyl-homocysteine + H+ | cytosol | - | pdag:4362423_01590 | -
rxn14401_c: acyl-ACP:sn-glycerol-3-phosphate 1-O-acyltransferase | Acyl-[acyl-carrier protein] + Glycerol-3-phosphate <=> 1-Acyl-sn-glycerol 3-phosphate + ACP | cytosol | 2.3.1.15 | pdag:4362423_00071 or pdag:4362423_02125 or pdag:4362423_02057 | -
rxn14402_c: acyl-ACP:1-acyl-sn-glycerol-3-phosphate 2-O-acyltransferase | 1-Acyl-sn-glycerol 3-phosphate + Acyl-[acyl-carrier protein] <=> 1,2-diacyl-sn-glycerol 3-phosphate + ACP | cytosol | 2.3.1.51 | dwd:DSCW_38040 or pdag:4362423_00399 | -
rxn10109_c: Phosphatidic acid synthase (Ecoli) | Octadecenoyl-ACP + 0.14 Hexadecenoyl-ACP + 0.1 Tetradecenoyl-ACP + Glycerol-3-phosphate + 0.04 Myristoyl-ACP + 0.72 Palmitoyl-ACP <=> 1,2-diacyl-sn-glycerol 3-phosphate + 2 ACP | cytosol | - | - | -
rxn07123_c: glycoprotein-phosphatidylinositol phosphatidohydrolase | H2O <=> 1,2-diacyl-sn-glycerol 3-phosphate | cytosol | 3.1.4.50 | - | -
rxn45209_c | ocdca + ATP + ACP <=> PPi + AMP | cytosol | - | - | -
rxn08547_c: glycerol-3-phosphate acyltransferase (C14:0) | Glycerol-3-phosphate + Myristoyl-ACP <=> 1-tetradecanoyl-sn-glycerol 3-phosphate + ACP | cytosol | 2.3.1.15 | - | -
rxn10103_c: Fatty acid biosynthesis (n-C16:1) | 13 NADPH + 12 H+ + Acetoacetyl-ACP + 6 Malonyl-acyl-carrierprotein- <=> 7 H2O + 13 NADP + 6 CO2 + 6 ACP + Hexadecenoyl-ACP | cytosol | - | - | -
rxn08084_c: 1-tetradecanoyl-sn-glycerol 3-phosphate O-acyltransferase (n-C14:0) | 1-tetradecanoyl-sn-glycerol 3-phosphate + H+ + Myristoyl-ACP <=> 1,2-ditetradecanoyl-sn-glycerol 3-phosphate + ACP | cytosol | 2.3.1.51 | - | -
rxn11310_c: rxn11310 | 15 NADPH + 15 H+ + 8 Malonyl-acyl-carrierprotein- + Acyl-[acyl-carrier protein] <=> 8 H2O + 15 NADP + 8 CO2 + 8 ACP + Octadecenoyl-ACP | cytosol | - | - | -
rxn10102_c: Fatty acid biosynthesis (n-C14:1) | 11 NADPH + 10 H+ + Acetoacetyl-ACP + 5 Malonyl-acyl-carrierprotein- <=> 6 H2O + 11 NADP + 5 CO2 + 5 ACP + Tetradecenoyl-ACP | cytosol | - | - | -
rxn31460_c: Butyryl [Acyl Carrier Protein] Malonyl [Acyl Carrier Protein] C Acyltransferase Decarboxylating | 18 H+ + 15 Butyryl-ACP + 4 Malonyl-acyl-carrierprotein- <=> 4 CO2 + 4 3-Oxohexanoyl-[acp] + 15 ACP | cytosol | - | - | -
rxn08200_c: CDP-Diacylglycerol pyrophostatase (n-C14:0) | CDP-1,2-ditetradecanoylglycerol + H2O <=> 1,2-ditetradecanoyl-sn-glycerol 3-phosphate + CMP + H+ | cytosol | 3.6.1.26 | - | -
rxn08295_c: diacylglycerol kinase (n-C14:0) | ATP + 1,2-Diacyl-sn-glycerol ditetradecanoyl <=> ADP + 1,2-ditetradecanoyl-sn-glycerol 3-phosphate | cytosol | 2.7.1.107 | - | -
rxn37889_c: 1.3.1.10-RXN | NADP + Acyl-[acyl-carrier protein] <=> trans-2,3-Dehydroacyl-[acyl-carrier protein] + NADPH + H+ | cytosol | 1.3.1.10, 1.3.1.104, 1.3.1.39 | pdag:4362423_01168 | -
rxn31691_c: 3-octaprenyl-4-hydroxybenzoate carboxy-lyase | 2-Octaprenylphenol + CO2 => 3-Octaprenyl-4-hydroxybenzoate + ADP | cytosol | 4.1.1.- | pdag:4362423_01130 or pdag:4362423_00704 | -
rxn31692_c: R04989_c | NADPH + O2 + 2-Octaprenyl-6-methoxyphenol => H2O + NADP + ADP + 2-Octaprenyl-6-methoxy-1,4-benzoquinone | cytosol | 1.14.13.- | pdag:4362423_02027 | -
rxn15042_c: (Deoxyribonucleotide)n:5'-phospho-(deoxyribonucleotide)m ligase (AMP-forming) | DNA 5'-phosphate + ATP <=> DNA + PPi + AMP | cytosol | 6.5.1.1 | ppz:H045_08195 or pdag:4362423_00908 | -
rxn15043_c: (Deoxyribonucleotide)n:5'-phospho-(deoxyribonucleotide)m ligase (AMP-forming, NMN-forming) | NAD + DNA 5'-phosphate <=> AMP + Nicotinamide ribonucleotide + DNA | cytosol | 6.5.1.2 | rum:CK1_05510 or pdag:4362423_02037 or pdag:4362423_00908 or rmc:RMONA_03735 | -
rxn26310_c: Pled | 2 GTP <=> cdiGMP + 2 PPi + 2 H+ | cytosol | 2.7.7.65 | mzi:HWN40_06070 or pace:A6070_10080 or gba:J421_2715 or swo:Swol_0600 | -
rxn34626_c: (S)-2-Acetolactate pyruvate-lyase (carboxylating) | 2-Hydroxyethyl-ThPP + Pyruvate <=> (2S)-2-hydroxy-2-methyl-3-oxobutanoate + TPP | cytosol | 2.2.1.6 | pdag:4362423_01063 or pdag:4362423_01663 or pdag:4362423_01064 or pdag:4362423_01664 | -
rxn31792_c: (S)-2-Aceto-2-hydroxybutanoate pyruvate-lyase (carboxylating) | 2-Oxobutyrate + 2-Hydroxyethyl-ThPP <=> 2-Aceto-2-hydroxybutanoate + TPP | cytosol | 2.2.1.6 | pdag:4362423_01063 or pdag:4362423_01663 or pdag:4362423_01064 or pdag:4362423_01664 | -
rxn33391_c: 2-Acetolactate pyruvate-lyase (carboxylating) | Pyruvate + 2-Hydroxyethyl-ThPP <=> TPP + ALCTT | cytosol | 2.2.1.6 | pdag:4362423_01063 or pdag:4362423_01663 or pdag:4362423_01064 | -
rxn33241_c: O3-Acetyl-L-serine acetate-lyase (adding hydrogen sulfide) | H2S2O3 + O-Acetyl-L-serine + trdrd <=> Acetate + H+ + Sulfite + L-Cysteine + trdox | cytosol | 2.5.1.47, 2.5.1.49 | pfla:Pflav_073950 or pdag:4362423_00525 or pdag:4362423_02060 | -
rxn31408_c: Hydrogen Sulfide Nadp Oxidoreductase | 3 H2O + NADP + H2S <=> NADPH + 5 H+ + Sulfite | cytosol | - | rpc:RPC_0660 or ssif:AL483_09595 or adp:NCTC12871_00540 | -
rxn32907_c: O-Succinylhomoserine (Thiol)-Lyase | L-Cysteine + O-Succinyl-L-homoserine => Cystathionine + Succinate + H+ | cytosol | 2.5.1.48 | pdag:4362423_01287 | -
rxn39103_c: O4 Succinyl L Homoserine Hydrogen Sulfide S 3 Amino 3 Carboxypropyl Transferase; O Succinyl L Homoserine Succinate Lyase Adding Hydrogen Sulfide | Thioether + O-Succinyl-L-homoserine <=> Succinate + Homocysteine | cytosol | - | pdag:4362423_01287 | -
rxn09180_c: protoporphyrinogen oxidase (anaerobic) | 3 Fumarate + ProtoporphyrinogenIX <=> 3 Succinate + Protoporphyrin | cytosol | 1.3.3.4 | - | -
rxn12990_c: Ferrochelatase, mitochondrial | Protoporphyrin <=> Heme | cytosol | - | - | -
protein_rxn: Protein biosynthesis | 0.5 L-Alanine + 0.25 L-Arginine + 0.5 L-Asparagine + 0.5 L-Aspartate + 0.05 L-Cysteine + 0.25 L-Glutamine + 0.5 L-Glutamate + 0.5 Glycine + 0.05 L-Histidine + 0.5 L-Isoleucine + 0.5 L-Leucine + 0.5 L-Lysine + 0.25 L-Methionine + 0.5 L-Phenylalanine + 0.25 L-Proline + 0.5 L-Serine + 0.5 L-Threonine + 0.05 L-Tryptophan + 0.25 L-Tyrosine + 0.5 L-Valine + H2O + 20 ATP => Protein biosynthesis + 20 ADP + 20 Phosphate | cytosol | - | - | -
biomass_GmNeg: Biomass Reaction | 0.4 Protein biosynthesis + 0.15 RNA transcription + 0.05 DNA replication + 0.05 Lipid + 0.2 Cofactor Pool + 20 H2O + 20 ATP => Biomass + 20 ADP + 20 Phosphate | cytosol | - | - | -
rxn05296_c: Protein synthesis (B. subtilis) | 0.4928 L-Glutamate + 0.7723 Glycine + 0.5051 L-Alanine + 0.6114 L-Lysine + 0.2801 L-Aspartate + 0.3653 L-Arginine + 0.4928 L-Glutamine + 0.4091 L-Serine + 0.2145 L-Methionine + 0.1028 L-Tryptophan + 0.3329 L-Phenylalanine + 0.2097 L-Tyrosine + 0.1073 L-Cysteine + 0.6555 L-Leucine + 0.1546 L-Histidine + 0.3041 L-Proline + 0.2801 L-Asparagine + 0.5807 L-Valine + 0.3526 L-Threonine + 0.5107 L-Isoleucine <=> Protein | cytosol | - | - | -
rxn05787_c: rxn05787 | Protein <=> L-Glutamyl-tRNA-Glu | cytosol | - | - | -
rxn31475_c: L Glutamate Trna Glu Ligase Amp Forming | 33 ATP + 26 L-Glutamate + 12 tRNA-Glu <=> 22 PPi + 43 AMP + 39 H+ + 6 L-Glutamyl-tRNA-Glu | cytosol | - | - | -
rxn32425_c: Cyanoglycoside glucohydrolase | Cyanoglycoside + H2O <=> Cyanohydrin + D-Glucose | cytosol | 3.2.1.21 | now:GBF35_11770 or noa:BKM31_32915 | -
rxn02875_c: N-Acetylmuramoyl-Ala amidohydrolase | N-Acetylmuramoyl-Ala + H2O <=> N-Acetyl-D-muramoate + L-Alanine | cytosol | 3.5.1.28 | pdag:4362423_00562 or spdr:G6053_23675 or roc:HF520_02550 | -
rxn11663_c: 4-(phosphonooxy)threonine:NAD oxidoreductase | NAD + 4-(Phosphonooxy)-threonine => NADH + CO2 + 3-Amino-2-oxopropyl phosphate | cytosol | 1.1.1.262 | rhj:HZY79_12550 | -
rxn31730_c: L-serine:tRNASec ligase (AMP-forming) | tRNA(Sec) + ATP + L-Serine <=> 2 ADP + PPi + AMP + L-Seryl-tRNA(Sec) | cytosol | 6.1.1.11 | pdag:4362423_00941 | -
rxn15882_c: ATP:N-acetyl-D-glucosamine 1-phosphotransferase | ATP + N-Acetyl-beta-D-glucosamine <=> 2-acetamido-2-deoxy-1-O-phosphonato-alpha-D-glucopyranose + ADP + H+ | cytosol | 2.7.1.162 | bapi:BBC0122_001370 or sgn:SGRA_0649 | -
rxn31682_c: L-1-Pyrroline-3-hydroxy-5-carboxylate:NAD+ oxidoreductase | 3-Hydroxy-L-1-pyrroline-5-carboxylate + 2 H2O + NAD => (2S,4R)-2-amino-4-hydroxypentanedioate + NADH + ADP | cytosol | 1.5.1.12 | pdag:4362423_00799 | -
rxn31683_c: L-1-Pyrroline-3-hydroxy-5-carboxylate:NADP+ oxidoreductase | 2 H2O + NADP + 3-Hydroxy-L-1-pyrroline-5-carboxylate => NADPH + ADP + (2S,4R)-2-amino-4-hydroxypentanedioate | cytosol | 1.5.1.12 | pdag:4362423_00799 | -
rxn32605_c: dTDPglucose 4-epimerase | dTDPglucose <=> dTDP-galactose | cytosol | 5.1.3.2 | dfd:Desfe_0535 or pdag:4362423_00894 or srd:SD10_20540 | -
rxn16485_c: UDP-glucose:ditrans,octacis-undecaprenyl-phosphate glucose phosphotransferase | (2Z,6Z,10Z,14Z,18Z,22Z,26Z,30Z,34E,38E)-3,7,11,15,19,23,27,31,35,39,43-undecamethyltetratetraconta-2,6,10,14,18,22,26,30,34,38,42-undecaen-1-yl phosphate + UDP-glucose <=> alpha-D-Glucopyranosyl-diphospho-ditrans,octacis-undecaprenol + UMP | cytosol | 2.7.8.31 | bic:LMTR13_09660 | -
rxn10197_c: TECA4S | H2O + 30 UDP-glucose + 30 UDP-N-acetyl-D-galactosamine <=> tcam + 30 UDP + 30 H+ + 30 UMP | cytosol | - | - | -
rxn05263_c: Minor Teichoic Acid Synthesis (N=30) | 30 H2O + 30 UDP-glucose + 30 UDP-N-acetyl-D-galactosamine <=> tcam + 30 UDP + 60 H+ + 30 UMP | cytosol | - | - | -
rxn34191_c: Acylphosphatase | H2O + 1,3-Bisphospho-D-glycerate => Phosphate + H+ + 3-Phosphoglycerate | cytosol | 3.6.1.7 | pdag:4362423_00604 or pecq:AD017_30410 | -
rxn38078_c: Dihydrolipoamide Dehydrogenase | NAD + Dihydrolipoamide <=> NADH + H+ + Lipoamide | cytosol | 1.8.1.4 | pdag:4362423_00573 | -
rxn30541_c: 3-Methyl-2-Oxobutanoate:Lipoamide Oxidoreductase(Decarboxylating And Acceptor-2-Methylpropanoylating) | 3-Methyl-2-oxobutanoate + H+ + Lipoamide => S-(2-Methylpropionyl)-dihydrolipoamide + CO2 | cytosol | 1.2.4.4 | vbs:EGM51_15505 | -
rxn31250_c: 2-oxoisovalerate dehydrogenase, putative / 3-methyl-2-oxobutanoate dehydrogenase, putative / branched-chain alpha-keto acid dehydrogenase E1 alpha subunit, putative | 2-Oxo-3-methylvalerate + H+ + Lipoamide <=> S-(2-Methylbutanoyl)-dihydrolipoamide + CO2 | cytosol | 1.2.4.4 | vbs:EGM51_15505 | -
rxn06031_c: 4-Methyl-2-Oxopentanoate:[Dihydrolipoyllysine-Residue (2-Methylpropanoyl)Transferase] Lipoyllysine 2-Oxidoreductase (Decarboxylating, Acceptor-2-Methylpropanoylating) | 4MOP + Lipoamide <=> S-(3-Methylbutanoyl)-dihydrolipoamide-E + CO2 | cytosol | 1.2.4.4 | vbs:EGM51_15505 | -
rxn38276_c: PYRUVATEDECARB-RXN | Pyruvate + H+ + Lipoamide => CO2 + S-Acetyldihydrolipoamide | cytosol | 1.2.4.1 | pdag:4362423_00571 | -
rxn31840_c: Cellulose Synthase (Udp-Forming) | UDP-glucose <=> Cellulose + UDP | cytosol | 2.4.1.12 | vbo:CKY39_14645 | -
rxn34789_c: glutathione-disulfide reductase | NADH + H+ + Oxidized glutathione <=> NAD + 2 GSH | cytosol | 1.8.1.7 | pdag:4362423_02075 | -
rxn04897_c: 2-(S-Glutathionyl)acetyl chloride:glutathione R-transferase | GSH + 2-(S-Glutathionyl)acetyl chloride <=> 2-(S-Glutathionyl)acetyl glutathione | cytosol | 2.5.1.18 | - | -
rxn32810_c: 3'(2'),5'-BISPHOSPHATE-NUCLEOTIDASE-RXN | H2O + Adenosine 3-5-bisphosphate => Phosphate + AMP | cytosol | 3.1.3.7 | pdag:4362423_01731 or dal:Dalk_2742 or pdag:4362423_00754 | -
rxn31388_c: Urea Amidohydrolase | 2 H2O + 2 Urea => 2 CO2 + 3 NH3 | cytosol | - | lri:NCTC12151_01146 or pdag:4362423_00954 or pdag:4362423_00955 or pdag:4362423_00956 | -
rxn31394_c: Udp Glucose Nad 6 Oxidoreductase | H2O + NAD + UDP-glucose => NADH + 4 H+ + UDPglucuronate | cytosol | - | pdag:4362423_01257 | -
rxn07241_c: Alpha-D-Glucuronate:N-Acetyl-Beta-D-Galactosaminyl-(1->4)-Beta-D-Glucuronosyl-Proteoglycan 3-Beta-Glucuronosyltransferase | N-Acetyl-beta-D-galactosaminyl-(1->4)-beta-D- glucuronosylproteoglycan + UDPglucuronate <=> beta-D-Glucuronosyl-(1->3)-N-acetyl-beta-D-galactosaminyl-(1->4)- beta-D-glucuronosylproteoglycan + UDP | cytosol | 2.4.1.226 | cph:Cpha266_2341 | -
rxn06620_c: Dolichyl-Diphosphooligosaccharide:Protein-L-Asparagine Oligopolysaccharidotransferase | Protein asparagine + Oligosaccharide-PP-Dol <=> Glycoprotein with the oligosaccharide chain attached by N-glycosyl linkage to protein L-asparagine + Dolichyl diphosphate | cytosol | 2.4.1.119, 2.4.99.18 | nfn:NFRAN_1376 or nga:Ngar_c06000 | -
rxn31397_c: Methanol Hydrogen Peroxide Oxidoreductase | Methanol + H2O2 => Formaldehyde + 2 H2O | cytosol | 1.11.1.21, 1.11.1.6, 1.11.1.7 | pdag:4362423_01334 | -
rxn06741_c: Udp-N-Acetyl-D-Galactosamine:D-Glucuronyl-N-Acetyl-1,3-Beta-D-Galactosaminylproteoglycan Beta-1,4-N-Acetylgalactosaminyltransferase | D-Glucuronyl-N-acetyl-1,3-beta-D-galactosaminylproteoglycan + UDP-N-acetyl-D-galactosamine <=> N-Acetyl-beta-D-galactosaminyl-1,4-beta-D-glucuronyl-N-acetyl-1,3- beta-D-galactosaminylproteoglycan + UDP | cytosol | 2.4.1.175 | cph:Cpha266_2341 | -
rxn03264_c: Atp:L-Selenomethione S-Adenosyltransferase | H2O + ATP + Selenomethionine <=> Se-Adenosylselenomethionine + Phosphate + PPi + H+ | cytosol | 2.5.1.6 | pdag:4362423_01207 | -
rxn28381_c: Histidinol dehydrogenase | H2O + 2 NAD + L-Histidinol <=> 2 NADH + 3 H+ + L-Histidine | cytosol | 1.1.1.23 | pdag:4362423_02110 | -
rxn08458_c: Fadh2:Nad+ Oxidoreductase | NADH + FAD + H+ <=> NAD + FADH2 | cytosol | 1.5.1.37 | pdag:4362423_01844 or lde:LDBND_1905 | -
rxn08521_c: Reduced-Riboflavin:Nad+ Oxidoreductase | NADH + 2 H+ + Riboflavin <=> Reduced riboflavin + NAD | cytosol | 1.5.1.30, 1.5.1.41 | pdag:4362423_01844 or lde:LDBND_1905 | -
rxn35355_c: Glucose 6-Phosphate Dehydrogenase (G6P-A) | NADP + 6-O-phosphonato-alpha-D-glucopyranose <=> NADPH + H+ + 6-phospho-D-glucono-1-5-lactone | cytosol | 1.1.1.49 | pdag:4362423_01732 | -
rxn33497_c: Fructokinase | ATP + D-Fructose <=> ADP + H+ + D-fructose-6-phosphate | cytosol | 2.7.1.1, 2.7.1.4 | pdag:4362423_02000 or pdag:4362423_01914 | -
rxn31708_c: CTP: 2-C-Methyl-D-erythritol 4-phosphate cytidylyltransferase | 4--cytidine5-diphospho-2-C-methyl-D-erythritol + PPi => 2-C-methyl-D-erythritol4-phosphate + ADP + CTP | cytosol | 2.7.7.60 | pdag:4362423_01685 | -
rxn16219_c: CTP,CTP,ATP:tRNA cytidylyl,cytidylyl,adenylyltransferase | tRNA precursor + ATP + 2 CTP <=> tRNA with a 3' CCA end + 3 PPi | cytosol | 2.7.7.72 | fmo:C4N19_00565 or pdag:4362423_00618 or csb:CLSA_c26190 | -
rxn16223_c: ATP:tRNA adenylyltransferase | tRNA with a 3' CC + ATP <=> PPi + H+ + tRNA with a 3' CCA end | cytosol | 2.7.7.72 | fmo:C4N19_00565 or pdag:4362423_00618 or csb:CLSA_c26190 | -
rxn16220_c: CTP:tRNA cytidylyltransferase | CTP + tRNA precursor <=> tRNA with a 3' cytidine + PPi | cytosol | 2.7.7.72 | fmo:C4N19_00565 or pdag:4362423_00618 or csb:CLSA_c26190 | -
rxn16221_c: CTP:tRNA cytidylyltransferase | CTP + tRNA with a 3' cytidine <=> tRNA with a 3' CC + PPi + H+ | cytosol | 2.7.7.72 | fmo:C4N19_00565 or pdag:4362423_00618 or csb:CLSA_c26190 | -
rna_rxn: RNA transcription | 0.5 CTP + 0.5 UTP + 2 ATP + 0.5 GTP + H2O => RNA transcription + 2 ADP + 2 Phosphate + PPi | cytosol | - | - | -
rxn06522_c: Monocarboxylic acid amide amidohydrolase | Monocarboxylic acid amide + H2O <=> NH3 + Carboxylic acid | cytosol | 3.5.1.4 | lagg:B0E33_10030 | -
rxn35518_c: Aconitate Hydratase, Glyoxysome | Citrate <=> Isocitrate | cytosol | 4.2.1.3 | pdag:4362423_01146 | -
rxn01684_c: Purine-Nucleoside:Phosphate Ribosyltransferase | Purine + Ribose 1-phosphate => Nebularine + Phosphate | cytosol | 2.4.2.1 | pdag:4362423_01596 | -
rxn31476_c: R05617_c | 37 1-4-Dihydroxy-2-naphthoate + 14 Farnesylfarnesylgeraniol <=> 27 CO2 + 14 PPi + 135 H+ + 47 2dmmq7 | cytosol | - | pdag:4362423_02135 | -
rxn16568_c: cyanophycinase | 2 [L-Asp(4-L-Arg)]n+1 + H2O <=> (2S)-2-{[(3S)-3-azaniumyl-3-carboxylatopropanoyl]amino}-5-{[azaniumyl(imino)methyl]amino}pentanoate + Cyanophycin | cytosol | 3.4.15.6 | fpf:DCC35_17470 | -
rxn16439_c: L-lysine:[tRNA(Ile2)]-cytidine34 ligase (AMP-forming) | [tRNA(Ile2)]-cytidine34 + ATP + L-Lysine <=> [tRNA(Ile2)]-lysidine34 + H2O + PPi + AMP | cytosol | 6.3.4.19 | pdag:4362423_00892 or aft:BBF96_15210 | -
rxn06485_c: tRNA-guanine:queuine tRNA-ribosyltransferase | Base Q + tRNA guanine <=> tRNA queuine + Guanine | cytosol | 2.4.2.29 | pdag:4362423_00462 or psf:PSE_3210 | -
rxn00796_c: Biotin Synthase | Dethiobiotin + 2 S <=> H+ + BIOT + H2S | cytosol | - | - | -
cofactor_rxn: Cofactor Pool | 0.005 Na+ + 0.005 Ca2+ + 0.005 BIOT + 0.005 PAN + 0.005 Pyridoxol + 0.005 Folate + 0.005 Nicotinamide + 0.005 ABEE + 0.005 Riboflavin + 0.005 Thiamin + 0.005 Co2+ + 0.005 Mn2+ + 0.005 Mg + 0.005 Fe2+ + 0.005 K+ + 0.005 Cl- + 0.005 Acetyl-CoA + 0.0005 CoA + 0.0005 FAD + 0.005 NAD + 0.005 NADH + 0.005 NADP + 0.005 NADPH + 0.005 ATP + 0.005 ADP + 0.5 Phosphate + 0.005 PPi + 0.005 GTP + 0.005 GDP => Cofactor Pool | cytosol | - | - | -
rxn09111_c: Phosphatidylglycerol synthase (n-C16:0) | CDP-1,2-dihexadecanoylglycerol + Glycerol-3-phosphate <=> Phosphatidylglycerophosphate dihexadecanoyl + CMP | cytosol | 2.7.8.5 | - | -
lipid_rxn: Lipid composition | 0.005 Phosphatidylglycerophosphate ditetradecanoyl + 0.005 Diglucosyl-1,2 dipalmitoylglycerol + 0.005 Monoglucosyl-1,2 dipalmitoylglycerol + 0.005 Phosphatidylglycerophosphate dihexadecanoyl + 0.005 Phosphatidylglycerol dioctadecanoyl + 0.005 Diglucosyl-1,2 dimyristoylglycerol + 0.005 Monoglucosyl-1,2 dimyristoylglycerol => Lipid | cytosol | - | - | -
rxn13022_c: 3-isopropylmalate dehydrogenase | NAD + 2-Isopropylmalate => NADH + CO2 + 4MOP | cytosol | - | - | -
rxn09163_c: Phospholipase A2 (phosphatidylglycerol, n-C18:0) (periplasm) | Phosphatidylglycerol dioctadecanoyl + H2O <=> H+ + ocdca + 1-Acyl-sn-glycero-3-phosphoglycerol octadecanoyl | cytosol | 3.1.1.4 | - | -
rxn08815_c: Lysophospholipase L1 (2-acylglycerophosphoglycerol, n-C18:0) (periplasm) | 1-Acyl-sn-glycero-3-phosphoglycerol octadecanoyl + H2O <=> Glycerophosphoglycerol + H+ + ocdca | cytosol | 3.1.1.5 | - | -
rxn05017_c: acyl-CoA:malonyl-CoA C-acyltransferase (decarboxylating, oxoacyl- | Dihydromonacolin L => 11 NADPH + S-Adenosyl-L-methionine + Acetyl-CoA + 10 H+ + 8 Malonyl-CoA | cytosol | 2.3.1.161 | - | -
rxn31529_c: Octanoyl [Acp] Sulfur Sulfurtransferase | 2 S + S-Adenosyl-L-methionine + Octanoyl-ACP <=> L-Methionine + H+ + 5'-Deoxyadenosine + Lipoyl-ACP | cytosol | - | pdag:4362423_00087 | -
rxn31528_c: Protein N6 Octanoyl Lysine Sulfur Sulfurtransferase | S-Adenosyl-L-methionine + 2 S + Protein N6-(octanoyl)lysine <=> L-Methionine + H+ + 5'-Deoxyadenosine + Protein N6-(lipoyl)lysine | cytosol | - | pdag:4362423_00087 | -
rxn46812_c: anaerobic magnesium-protoporphyrin IX monomethyl ester cyclase | H2O + 3 S-Adenosyl-L-methionine + Mg-Protoporphyrin IX 13-monomethyl ester <=> 3 L-Methionine + 4 H+ + 3 5'-Deoxyadenosine + Divinylprotochlorophyllide | cytosol | 1.21.98.3 | - | -
rxn12336_c: lipoate synthase | 2 S-Adenosyl-L-methionine + Octanoyl-ACP <=> 2 L-Methionine + 2 5'-Deoxyadenosine + Lipoyl-ACP | cytosol | - | - | -
rxn34705_c: Acetyl-Coa Carboxylase (Biotin-Dependent) | Acetyl-CoA + Carboxybiotin-carboxyl-carrier protein <=> Malonyl-CoA + Holo-[carboxylase] | cytosol | 6.4.1.2 | pdag:4362423_00889 or pdag:4362423_00773 | -
rxn34708_c: biotin carboxylase | ATP + H2CO3 + Holo-[carboxylase] <=> Carboxybiotin-carboxyl-carrier protein + ADP + Phosphate + H+ | cytosol | 6.3.4.14 | pdag:4362423_01236 | -
rxn10737_c: CDP diacylglycerol inositon 3-phosphatidyltransferase | L-Inositol + CDP-1,2-dihexadecanoylglycerol <=> CMP + H+ + 1-Phosphatidyl-myo-inositol | cytosol | - | - | -
rxn10633_c: phospholipase C | H2O + 1-Phosphatidyl-myo-inositol <=> H+ + Inositol 1-phosphate + 1,2-Diacyl-sn-glycerol dihexadecanoyl | cytosol | - | - | -
rxn10280_c: palmitoyl-UDP-glucosyltransferase (monoglucosyl) | 1,2-Diacyl-sn-glycerol dihexadecanoyl + UDP-glucose <=> UDP + Monoglucosyl-1,2 dipalmitoylglycerol | cytosol | - | - | -
rxn10271_c: palmitoyl-UDP-glucosyltransferase (diglucosyl) | UDP-glucose + Monoglucosyl-1,2 dipalmitoylglycerol <=> UDP + Diglucosyl-1,2 dipalmitoylglycerol | cytosol | - | - | -
rxn10281_c: myristoyl-UDP-glucosyltransferase (monoglucosyl) | 1,2-Diacyl-sn-glycerol ditetradecanoyl + UDP-glucose <=> UDP + Monoglucosyl-1,2 dimyristoylglycerol | cytosol | - | - | -
rxn10272_c: myristoyl-UDP-glucosyltransferase (diglucosyl) | Monoglucosyl-1,2 dimyristoylglycerol + UDP-glucose <=> Diglucosyl-1,2 dimyristoylglycerol + UDP | cytosol | - | - | -
dna_rxn: DNA replication | dATP + 0.5 dCTP + TTP + 0.5 dGTP + 4 ATP + H2O => DNA replication + 4 ADP + 4 Phosphate + PPi | cytosol | - | - | -
rxn34160_c: JM_Cre_737 | <=> ATP + ADP | cytosol | - | - | -
rxn18910_c: Sodium Pump | H2O [extracellular] + ATP [cytosol] + 2 K+ [extracellular] + 3 Na+ [extracellular] <=> ADP [cytosol] + Phosphate [cytosol] + H+ [cytosol] + 2 K+ [cytosol] + 3 Na+ [cytosol] | several | 3.6.3.9, 7.2.2.l | - | -
rxn09109_c: Phosphatidylglycerol synthase (n-C14:0) | Glycerol-3-phosphate + CDP-1,2-ditetradecanoylglycerol <=> CMP + Phosphatidylglycerophosphate ditetradecanoyl | cytosol | 2.7.8.5 | - | -
rxn23024_c: Pyridoxal 5'-Phosphate Synthase (Glutamine Hydrolyzing) | NH3 + ribose-5-phosphate + Glyceraldehyde3-phosphate => 4 H2O + Phosphate + Pyridoxal phosphate + H+ | cytosol | 4.3.3.6 | - | -
rxn14173_c: Nitrite:(acceptor) oxidoreductase | Nitrite + 2 Cytochrome c3+ + H2O <=> 2 Cytochrome c2+ + Nitrate + 3 H+ | cytosol | 1.7.99.4 | pdag:4362423_01706 | -
rxn33884_c: Cytochrome C Oxidase | O2 + 4 H+ + 4 Cytochrome c2+ <=> 2 H2O + 4 Cytochrome c3+ | cytosol | 1.7.2.1, 1.9.3.1 | hhy:Halhy_4875 | -

Genes: fsn:GS03_02586, kan:IMCC3317_06390, lss:NCTC12082_02024, pdag:4362423_02138, nam:NAMH_0844, tma:TM0267, pdag:4362423_01799, esj:SJ05684_b55300, pdag:4362423_00578, dgi:Desgi_2643, vbs:EGM51_15505, pdag:4362423_01706, meq:MSWHS_1950, salh:HMF8227_00750, acry:AC20117_01910, mvc:MSVAZ_0027, pdag:4362423_00818, bju:BJ6T_83700, lug:FPZ22_04235, nch:A0U93_07010, cad:Curi_c25190, fmo:C4N19_00565, pdag:4362423_00618, csb:CLSA_c26190, lpav:PLANPX_3760, chiz:HQ393_09295, emi:Emin_1130, rxy:Rxyl_1354, pdag:4362423_01556, fph:Fphi_1863, ssil:SOLI23_02980, kse:Ksed_17520, dsf:UWK_00711, pdag:4362423_01839, pdag:4362423_00160, plut:EI981_25550, auh:AWM75_04240, pdag:4362423_00287, atw:C0099_04835, celz:E5225_16470, pdag:4362423_00071, pdag:4362423_02125, pdag:4362423_02057, pdag:4362423_01168, pdag:4362423_01130, pdag:4362423_00704, pdag:4362423_02027, ppz:H045_08195, pdag:4362423_00908, mzi:HWN40_06070, pace:A6070_10080, gba:J421_2715, swo:Swol_0600, pdag:4362423_01063, pdag:4362423_01663, pdag:4362423_01064, pdag:4362423_01664, pfla:Pflav_073950, pdag:4362423_00525, pdag:4362423_02060, rpc:RPC_0660, ssif:AL483_09595, adp:NCTC12871_00540, now:GBF35_11770, noa:BKM31_32915, mcl:MCCL_1670, pdag:4362423_01762, pdag:4362423_00562, spdr:G6053_23675, roc:HF520_02550, rhj:HZY79_12550, pdag:4362423_00206, rum:CK1_05510, pdag:4362423_02037, rmc:RMONA_03735, pdag:4362423_00941, bapi:BBC0122_001370, sgn:SGRA_0649, pdag:4362423_00799, dfd:Desfe_0535, pdag:4362423_00894, srd:SD10_20540, bic:LMTR13_09660, pdag:4362423_00604, pecq:AD017_30410, pdag:4362423_00573, vbo:CKY39_14645, pdag:4362423_02075, pdag:4362423_01731, dal:Dalk_2742, pdag:4362423_00754, lri:NCTC12151_01146, pdag:4362423_00954, pdag:4362423_00955, pdag:4362423_00956, pdag:4362423_01257, pdag:4362423_01590, nfn:NFRAN_1376, nga:Ngar_c06000, pdag:4362423_01334, cph:Cpha266_2341, pdag:4362423_01207, pdag:4362423_02110, pdag:4362423_01844, lde:LDBND_1905, pdag:4362423_00571, pdag:4362423_01732, pdag:4362423_02000, pdag:4362423_01914, pdag:4362423_00821, pdag:4362423_01685, lagg:B0E33_10030, pdag:4362423_01146, dwd:DSCW_38040, pdag:4362423_00399, pdag:4362423_01287, pdag:4362423_01596, pdag:4362423_00087, hhy:Halhy_4875, pdag:4362423_02135, fpf:DCC35_17470, pdag:4362423_00892, aft:BBF96_15210, pdag:4362423_01236, pdag:4362423_00889, pdag:4362423_00773, pdag:4362423_00462, psf:PSE_3210